Gut microbiome atlas model msp_0083: genome-scale metabolic model of Parabacteroides johnsonii (metagenomic species pangenome msp_0083)
An automatically built model of a metagenomic species pangenome from the Human Gut Microbiome Atlas. It has no gene rules.

The model has 1991 reactions, 1840 metabolites and 0 genes. Metabolites by compartment: cytosol 1674, boundary 162, extracellular 3, extracellularC 1.
The model file names no subsystems; reactions are grouped by the subsystem or pathway that their identifiers have in BiGG, VMH, KEGG or MetaCyc, so a group may be only a fragment of its pathway.

Subsystems (reactions, genes):
- Reactions with no subsystem: 609, 0
- Transport: 174, 0
- Exchange and demand reactions: 153, 0
- Purine metabolism: 79, 0
- Pyrimidine metabolism: 51, 0
- Fatty acid biosynthesis: 44, 0
- Porphyrin and chlorophyll metabolism: 36, 0
- Arginine and proline metabolism: 33, 0
- Cysteine and methionine metabolism: 26, 0
- Glycine, serine and threonine metabolism: 26, 0
- Ubiquinone and other terpenoid-quinone biosynthesis: 25, 0
- Pentose and glucuronate interconversions: 24, 0
- Galactose metabolism: 24, 0
- Amino sugar and nucleotide sugar metabolism: 22, 0
- Starch and sucrose metabolism: 22, 0
- Pentose phosphate pathway: 22, 0
- Glycolysis / Gluconeogenesis: 20, 0
- Alanine, aspartate and glutamate metabolism: 20, 0
- Glycerophospholipid metabolism: 19, 0
- Aminoacyl-tRNA biosynthesis: 18, 0
- Nicotinate and nicotinamide metabolism: 17, 0
- Phenylalanine, tyrosine and tryptophan biosynthesis: 17, 0
- One carbon pool by folate: 17, 0
- Folate biosynthesis: 16, 0
- Lysine biosynthesis: 16, 0
- Histidine metabolism: 16, 0
- Terpenoid backbone biosynthesis: 16, 0
- Pyruvate metabolism: 15, 0
- Valine, leucine and isoleucine degradation: 15, 0
- Fructose and mannose metabolism: 15, 0
- Valine, leucine and isoleucine biosynthesis: 14, 0
- Pantothenate and CoA biosynthesis: 13, 0
- Glycerolipid metabolism: 13, 0
- Lipopolysaccharide biosynthesis: 13, 0
- Butanoate metabolism: 12, 0
- Glyoxylate and dicarboxylate metabolism: 11, 0
- Riboflavin metabolism: 11, 0
- Citrate cycle (TCA cycle): 11, 0
- Thiamine metabolism: 11, 0
- Drug metabolism - other enzymes: 11, 0
- Vitamin B6 metabolism: 10, 0
- Ascorbate and aldarate metabolism: 10, 0
- Propanoate metabolism: 9, 0
- Fatty Acid Degradation: 9, 0
- Methane metabolism: 8, 0
- Streptomycin biosynthesis: 8, 0
- Tryptophan metabolism: 8, 0
- Peptidoglycan biosynthesis: 8, 0
- Glutathione metabolism: 7, 0
- Phenylalanine metabolism: 7, 0
- Sphingolipid metabolism: 7, 0
- Sulfur metabolism: 6, 0
- Inositol phosphate metabolism: 6, 0
- Steroid hormone biosynthesis: 6, 0
- Chloroalkane and chloroalkene degradation: 6, 0
- Nitrogen metabolism: 5, 0
- beta-Alanine metabolism: 5, 0
- Biotin metabolism: 5, 0
- Ether lipid metabolism: 5, 0
- Taurine and hypotaurine metabolism: 4, 0
- D-Glutamine and D-glutamate metabolism: 4, 0
- Lysine degradation: 4, 0
- Phosphonate and phosphinate metabolism: 4, 0
- Tyrosine metabolism: 4, 0
- Retinol metabolism: 4, 0
- Primary bile acid biosynthesis: 4, 0
- Phenylpropanoid biosynthesis: 4, 0
- Selenocompound metabolism: 4, 0
- Lipoic acid metabolism: 4, 0
- Synthesis and degradation of ketone bodies: 3, 0
- Nitrotoluene degradation: 3, 0
- Drug metabolism - cytochrome P450: 3, 0
- D-Alanine metabolism: 2, 0
- Carbon fixation in photosynthetic organisms: 2, 0
- Aminobenzoate degradation: 2, 0
- L-idonate degradation: 2, 0
- Cyanoamino acid metabolism: 2, 0
- Penicillin and cephalosporin biosynthesis: 2, 0
- Steroid biosynthesis: 2, 0
- enterobacterial common antigen biosynthesis: 2, 0
- Styrene degradation: 2, 0
- Biosynthesis of 12-, 14- and 16-membered macrolides: 2, 0
- Butirosin and neomycin biosynthesis: 2, 0
- Naphthalene degradation: 2, 0
- Metabolism of xenobiotics by cytochrome P450: 2, 0
- tetrahydropteridine recycling: 2, 0
- Biosynthesis of unsaturated fatty acids: 2, 0
- (aminomethyl)phosphonate degradation: 1, 0
- nylon-6 oligomer degradation: 1, 0
- pyruvate fermentation to acetate and lactate I: 1, 0
- superoxide radicals degradation: 1, 0
- glucose and glucose-1-phosphate degradation: 1, 0
- Carbon fixation pathways in prokaryotes: 1, 0
- superpathway of chorismate metabolism: 1, 0
- S-methyl-5-thio-alpha-D-ribose 1-phosphate degradation II: 1, 0
- pentose phosphate pathway (oxidative branch) I: 1, 0
- sorbitol biosynthesis II: 1, 0
- beta-alanine biosynthesis II: 1, 0
- glycerol degradation V: 1, 0
- choline-O-sulfate degradation: 1, 0
- superpathway of (Kdo)2-lipid A biosynthesis: 1, 0
- succinoglycan biosynthesis: 1, 0
- D-arabinose degradation II: 1, 0
- 4-hydroxyphenylacetate degradation: 1, 0
- sedoheptulose bisphosphate bypass: 1, 0
- L-lysine biosynthesis I: 1, 0
- Polyketide sugar unit biosynthesis: 1, 0
- glycocholate metabolism (bacteria): 1, 0
- phenylmercury acetate degradation: 1, 0
- Tropane, piperidine and pyridine alkaloid biosynthesis: 1, 0
- Benzoate degradation: 1, 0
- superpathway of seleno-compound metabolism: 1, 0
- Caprolactam degradation: 1, 0
- D-Arginine and D-ornithine metabolism: 1, 0
- lactose degradation II: 1, 0
- Chlorocyclohexane and chlorobenzene degradation: 1, 0
- poly(ribitol phosphate) wall teichoic acid biosynthesis I (B. subtilis): 1, 0
- Limonene and pinene degradation: 1, 0
- Isoflavonoid biosynthesis: 1, 0
- Biosynthesis of ansamycins: 1, 0
- colanic acid building blocks biosynthesis: 1, 0
- oxalate degradation II: 1, 0
- long-chain fatty acid activation: 1, 0
- N-Glycan biosynthesis: 1, 0
- Glycosphingolipid biosynthesis - ganglio series: 1, 0
- UREA CYCLE: 1, 0
- superpathway of cytosolic glycolysis (plants), pyruvate dehydrogenase and TCA cycle: 1, 0
- superpathway of fatty acid biosynthesis II (plant): 1, 0
- palmitate biosynthesis I (animals and fungi): 1, 0
- superpathway of branched chain amino acid biosynthesis: 1, 0
- spermine and spermidine degradation I: 1, 0
- superpathway of phospholipid biosynthesis I (bacteria): 1, 0
- Flavone and flavonol biosynthesis: 1, 0
- sulfide oxidation III (persulfide dioxygenase): 1, 0
- ketogluconate metabolism: 1, 0
- ATP biosynthesis: 1, 0
- L-leucine degradation I: 1, 0

Biomass reaction Biomass_Bacteria: 54.613 H2O + 59.98 ATP + 0.001787 NAD + 4.5e-05 NADH + 0.000335 NADPH + 0.000112 NADP + 0.000168 CoA + 0.01128 NH3 + 0.000223 FAD + 0.000223 Pyridoxal phosphate + 0.000223 S-Adenosyl-L-methionine + 0.000279 Acetyl-CoA + 0.2557 L-Glutamate + 0.000223 Heme + 0.003008 Mn2+ + 0.5953 Glycine + 0.003008 Zn2+ + 0.4991 L-Alanine + 0.2091 GTP + 0.3334 L-Lysine + 0.2342 L-Aspartate + 0.000223 GSH + 0.00376 Sulfate + 0.2874 L-Arginine + 0.1298 CTP + 0.2557 L-Glutamine + 0.2097 L-Serine + 0.000223 TPP + 0.003008 Cu2+ + 0.1493 L-Methionine + 0.1401 UTP + 0.004512 Ca2+ + 0.05523 L-Tryptophan + 0.18 L-Phenylalanine + 0.134 L-Tyrosine + 3.1e-05 Malonyl-CoA + 9.8e-05 Succinyl-CoA + 0.08899 L-Cysteine + 0.000223 Tetrahydrofolate + 0.004512 Cl- + 0.4378 L-Leucine + 0.02481 dATP + 0.03327 Putrescine + 0.0921 L-Histidine + 0.000223 5-10-Methylenetetrahydrofolate + 0.2148 L-Proline + 0.2342 L-Asparagine + 0.003008 Co2+ + 0.4119 L-Valine + 0.2465 L-Threonine + 0.000223 10-Formyltetrahydrofolate + 0.000223 Chorismate + 0.000223 Riboflavin + 0.02561 dGTP + 0.007519 Mg + 0.006744 Spermidine + 0.2823 L-Isoleucine + 0.000223 5-Methyltetrahydrofolate + 0.02561 dCTP + 0.02481 TTP + 0.000223 Siroheme + 5.5e-05 Bactoprenyl diphosphate + 0.006767 Fe2+ + 0.006767 fe3 + 0.001345 two linked disacharide tripeptide murein units (uncrosslinked, middle of chain) + 0.000605 two disacharide linked murein units, tripeptide crosslinked tetrapeptide (A2pm->D-ala) (middle of chain) + 0.005381 two linked disacharide tetrapeptide murein units (uncrosslinked, middle of chain) + 0.005448 two disacharide linked murein units, tetrapeptide corsslinked tetrapeptide (A2pm->D-ala) (middle of chain) + 0.000673 three disacharide linked murein units (tetrapeptide crosslinked tetrapeptide (A2pm->D-ala) & tetrapeptide corsslinked tetrapeptide (A2pm->D-ala)) (middle of chain) => 59.81 ADP + 58.8062 Phosphate + 0.7498 PPi + 59.81 H+ + Biomass